Valine, leucine and isoleucine degradation in Thermus thermophilus JL-18
Subsystem of Path2Models BMID000000142516, a genome-scale metabolic model of Thermus thermophilus JL-18. It holds 22 reactions and 22 genes.
The model assigns no subsystems; reactions are grouped by the KEGG pathway of their KEGG reaction, so a group may be only a fragment of its pathway. Arrows are two-way because the pipeline did not curate directions.

reaction | equation | compartment | EC | gene rule | PMID
Acetyl-CoA:acetyl-CoA C-acetyltransferase | CoA + acetoacetyl-CoA(4-) <-> 2 acetyl-CoA(4-) | intracellular | 2.3.1.16, 2.3.1.9 | TtJL18_1516 | -
(S)-3-hydroxy-3-methylglutaryl-CoA acetoacetate-lyase (acetyl-CoA-forming) | acetoacetate + acetyl-CoA(4-) <-> (3S)-3-hydroxy-3-methylglutaryl-CoA(5-) | intracellular | 4.1.3.4 | TtJL18_0516 | -
R07600 | H(+) + [Dihydrolipoyllysine-residue (2-methylpropanoyl)transferase] S-(2-methylpropanoyl)dihydrolipoyllysine + Thiamine diphosphate <-> 2-Methyl-1-hydroxypropyl-TPP + Enzyme N6-(lipoyl)lysine | intracellular | 1.2.4.4 | TtJL18_0173 or TtJL18_0174 | -
R07599 | 2 H(+) + 3-methyl-2-oxobutanoate + Thiamine diphosphate <-> CO(2) + 2-Methyl-1-hydroxypropyl-TPP | intracellular | 1.2.4.4 | TtJL18_0173 or TtJL18_0174 | -
R07603 | 2 H(+) + (S)-3-methyl-2-oxovalerate + Thiamine diphosphate <-> CO(2) + 2-Methyl-1-hydroxybutyl-TPP | intracellular | 1.2.4.4 | TtJL18_0173 or TtJL18_0174 or TtJL18_0102 or TtJL18_0169 | -
R07604 | H(+) + [Dihydrolipoyllysine-residue (2-methylpropanoyl)transferase] S-(2-methylbutanoyl)dihydrolipoyllysine + Thiamine diphosphate <-> 2-Methyl-1-hydroxybutyl-TPP + Enzyme N6-(lipoyl)lysine | intracellular | 1.2.4.4 | TtJL18_0173 or TtJL18_0174 or TtJL18_0102 or TtJL18_0169 | -
enzyme N6-(dihydrolipoyl)lysine:NAD+ oxidoreductase | H(+) + NADH(2-) + Enzyme N6-(lipoyl)lysine <-> dihydrolipoylprotein + NAD(+) | intracellular | 1.8.1.4 | TtJL18_0102 or TtJL18_0169 or TtJL18_0100 or TtJL18_0101 or TtJL18_2042 or TtJL18_2043 or TtJL18_0173 or TtJL18_0174 or TtJL18_0170 or TtJL18_0221 or TtJL18_0222 or TtJL18_1121 or TtJL18_1122 | -
(S)-2-methylbutanoyl-CoA:enzyme N6-(dihydrolipoyl)lysine S-(2-methylbutanoyl)transferase | dihydrolipoylprotein + 2-methylbutanoyl-CoA <-> CoA + [Dihydrolipoyllysine-residue (2-methylpropanoyl)transferase] S-(2-methylbutanoyl)dihydrolipoyllysine | intracellular | 2.3.1.168 | TtJL18_0102 or TtJL18_0169 or TtJL18_0173 or TtJL18_0174 | -
(S)-Methylmalonate semialdehyde:NAD+ oxidoreductase (CoA-propanoylating) | CoA + NAD(+) + (S)-methylmalonate semialdehyde <-> NADH(2-) + CO(2) + propionyl-CoA(4-) | intracellular | 1.2.1.27 | TtJL18_2080 | -
R07601 | 2 H(+) + 4-methyl-2-oxopentanoate + Thiamine diphosphate <-> CO(2) + 3-Methyl-1-hydroxybutyl-TPP | intracellular | 1.2.4.4 | TtJL18_0173 or TtJL18_0174 | -
R07602 | H(+) + [Dihydrolipoyllysine-residue (2-methylpropanoyl)transferase] S-(3-methylbutanoyl)dihydrolipoyllysine + Thiamine diphosphate <-> 3-Methyl-1-hydroxybutyl-TPP + Enzyme N6-(lipoyl)lysine | intracellular | 1.2.4.4 | TtJL18_0173 or TtJL18_0174 | -
L-leucine:NAD+ oxidoreductase (deaminating) | H(+) + NADH(2-) + NH4(+) + 4-methyl-2-oxopentanoate <-> L-leucine zwitterion + H2O + NAD(+) | intracellular | 1.4.1.9 | TtJL18_1837 | -
L-Leucine:2-oxoglutarate aminotransferase | 4-methyl-2-oxopentanoate + L-glutamate <-> L-leucine zwitterion + 2-oxoglutarate | intracellular | 2.6.1.42, 2.6.1.6, 2.6.1.67 | TtJL18_1837 | -
L-Valine:2-oxoglutarate aminotransferase | 3-methyl-2-oxobutanoate + L-glutamate <-> L-valine zwitterion + 2-oxoglutarate | intracellular | 2.6.1.42, 2.6.1.6 | TtJL18_1837 | -
L-Isoleucine:2-oxoglutarate aminotransferase | 2-oxoglutarate + L-isoleucine zwitterion <-> (S)-3-methyl-2-oxovalerate + L-glutamate | intracellular | 2.6.1.42, 2.6.1.67 | TtJL18_1837 | -
L-Isoleucine:oxygen oxidoreductase (deaminating) | H2O + L-isoleucine zwitterion + dioxygen <-> NH4(+) + hydrogen peroxide + (S)-3-methyl-2-oxovalerate | intracellular | 1.4.3.2 | TtJL18_1837 | -
L-Valine:NAD+ oxidoreductase(deaminating) | H(+) + NADH(2-) + NH4(+) + 3-methyl-2-oxobutanoate <-> L-valine zwitterion + H2O + NAD(+) | intracellular | 1.4.1.23, 1.4.1.9 | TtJL18_1837 | -
3-Hydroxyisopentyl-CoA hydro-lyase | H2O + 3-methylbut-2-enoyl-CoA <-> 3-hydroxyisovaleryl-CoA | intracellular | 4.2.1.17 | TtJL18_0185 | -
(2S,3S)-3-Hydroxy-2-methylbutanoyl-CoA hydro-liase | H2O + 2-methylbut-2-enoyl-CoA <-> (2S,3S)-3-hydroxy-2-methylbutanoyl-CoA(4-) | intracellular | 4.2.1.17 | TtJL18_0185 | -
(R)-Methylmalonyl-CoA CoA-carbonylmutase | succinyl-CoA(5-) <-> (R)-methylmalonyl-CoA(5-) | intracellular | 5.4.99.2 | TtJL18_0802 or TtJL18_1020 or TtJL18_1021 | -
Methylmalonyl-CoA epimerase | (R)-methylmalonyl-CoA(5-) <-> (S)-methylmalonyl-CoA(5-) | intracellular | 5.1.99.1 | TtJL18_1689 | -
(S)-3-Hydroxyisobutyryl-CoA hydro-lyase | H2O + methacrylyl-CoA <-> (S)-3-hydroxyisobutyryl-CoA | intracellular | 4.2.1.17 | TtJL18_0185 | -